bin31_SPAdes_re-assembly_contigs.fa_assembly.RAST.mdl (vicru93/Community-scale-metabolic-modelling-in-AD): Exchange and demand reactions
Organism: an organism or community that the file does not name
73 reactions.

Boundary reactions, extracellular space, both ways: fe3; Cu2+; Formate; Enterobactin; H+; L-Glutamate; Oxalate; Ornithine; Uridine; Fe-enterochlin; H2; tungstate; H2S; L-Tryptophan; Methanol; D-Lactate; Zn2+; Inosine; L-Tyrosine; Thiamin; Deoxyadenosine; Co2+; Pyruvate; Deoxyuridine; CoA; 5-Methylthio-D-ribose; D-Galacturonate; Na+; Sulfite; H2S2O3; L-Arginine; Cbl; Cytidine; Tetrathionate; Calomide; Deoxyguanosine; Deoxyinosine; Xylose; Ca2+; NH3; Thymidine; Cd2+; H2O; GLCN; O2; (R)-1,2-Propanediol; Mg; Folate; Ethanol; Riboflavin; Acetate; Deoxycytidine; Cl-; L-Aspartate; Adenosine; K+; Sulfate; GMP; 4-Hydroxybenzoate; AMP; chromate; Acetoacetate; Glucuronate; Butyrate; Acetaldehyde; Mn2+; Chorismate; Phosphate; CO2; Vitamin B12; Fe2+.

Boundary reactions, cytosol, leaves the system: glycogen(n-1); Biomass.